SRR9220717.asm1 (Gibbons-Lab/2021_microbiome_course_data): Pentose phosphate pathway
Organism: an organism or community that the file does not name
15 reactions and 26 genes.
The model file names no subsystems; reactions are grouped by the subsystem or pathway that their identifiers have in BiGG, VMH, KEGG or MetaCyc, so a group may be only a fragment of its pathway.

- D-Glucose 6-phosphate + NADP+ <=> 6-phospho-D-glucono-1,5-lactone + H+ + NADPH in the cytosol. Glucose 6-phosphate dehydrogenase (EC 1.1.1.363, 1.1.1.49), encoded by k141_215_244.
- 6-phospho-D-glucono-1,5-lactone + H2O => 6-Phospho-D-gluconate + H+ in the cytosol. 6-phosphogluconolactonase (EC 3.1.1.31), encoded by k141_212_67 or k141_215_244 or k141_40_39.
- 6-Phospho-D-gluconate => 2-Dehydro-3-deoxy-D-gluconate 6-phosphate + H2O in the cytosol. 6-phosphogluconate dehydratase (EC 4.2.1.12), encoded by k141_179_73 or k141_215_243 or k141_215_40.
- 2-Dehydro-3-deoxy-D-gluconate 6-phosphate => Glyceraldehyde 3-phosphate + Pyruvate in the cytosol. 2-dehydro-3-deoxy-phosphogluconate aldolase (EC 4.1.2.14, 4.1.2.55), encoded by k141_112_29 or k141_215_242.
- Glyceraldehyde 3-phosphate + Sedoheptulose 7-phosphate <=> D-Erythrose 4-phosphate + D-Fructose 6-phosphate in the cytosol. Transaldolase (EC 2.2.1.2), encoded by k141_102_45 or k141_172_117 or k141_193_36.
- Sedoheptulose 1,7-bisphosphate <=> Dihydroxyacetone phosphate + D-Erythrose 4-phosphate in the cytosol. Sedoheptulose 1,7-bisphosphate D-glyceraldehyde-3-phosphate-lyase (EC 4.1.2.13), encoded by k141_138_27 or k141_141_58 or k141_195_124 or k141_48_47.
- D-Erythrose 4-phosphate + D-Xylulose 5-phosphate <=> D-Fructose 6-phosphate + Glyceraldehyde 3-phosphate in the cytosol. Transketolase (EC 2.2.1.1), encoded by k141_102_44 or k141_141_43.
- Alpha-D-Ribose 5-phosphate + D-Xylulose 5-phosphate <=> Glyceraldehyde 3-phosphate + Sedoheptulose 7-phosphate in the cytosol. Transketolase (EC 2.2.1.1), encoded by k141_102_44 or k141_141_43.
- ATP + Sedoheptulose 7-phosphate => ADP + H+ + Sedoheptulose 1,7-bisphosphate in the cytosol. Phosphofructokinase (s7p) (EC 2.7.1.11), encoded by k141_172_83.
- H2O + Sedoheptulose 1,7-bisphosphate => Phosphate + Sedoheptulose 7-phosphate in the cytosol. Sedoheptulose-bisphosphatase (EC 3.1.3.11, 3.1.3.37), encoded by k141_172_92.
- 6-Phospho-D-gluconate + NADP+ => CO2 + NADPH + D-Ribulose 5-phosphate in the cytosol. Phosphogluconate dehydrogenase (EC 1.1.1.351, 1.1.1.44), encoded by k141_103_28 or k141_195_110.
- D-Ribulose 5-phosphate <=> D-Xylulose 5-phosphate in the cytosol. Ribulose 5-phosphate 3-epimerase (EC 5.1.3.1), encoded by k141_48_171 or k141_97_15.
- Alpha-D-Ribose 5-phosphate <=> D-Ribulose 5-phosphate in the cytosol. Ribose-5-phosphate isomerase (EC 5.3.1.6), encoded by k141_118_81 or k141_141_73.
- D-Glucose 6-phosphate <=> Beta D glucose 6 phosphate in the cytosol. Glucose 6 phosphate isomerase (EC 5.1.3.15, 5.3.1.9), encoded by k141_118_21.
- Beta D glucose 6 phosphate + NADP+ => 6-phospho-D-glucono-1,5-lactone + H+ + NADPH in the cytosol. Beta-D-Glucose-6-phosphate NADP+ 1-oxoreductase (EC 1.1.1.363, 1.1.1.49), encoded by k141_215_244.

Genes: k141_112_29, k141_215_242, k141_179_73, k141_215_243, k141_215_40, k141_138_27, k141_141_58, k141_195_124, k141_48_47, k141_215_244, k141_118_21, k141_103_28, k141_195_110, k141_172_83, k141_212_67, k141_40_39, k141_48_171, k141_97_15, k141_118_81, k141_141_73, k141_172_92, k141_102_45, k141_172_117, k141_193_36, k141_102_44, k141_141_43